1891207.3 (emmamglass/ProbioticsAndWomensHealth): Aminobenzoate degradation
Organism: Thaumasiovibrio subtropicus
8 reactions and 11 genes.
The model file names no subsystems; reactions are grouped by the subsystem or pathway that their identifiers have in BiGG, VMH, KEGG or MetaCyc, so a group may be only a fragment of its pathway.
Gene identifiers with a prefix, such as pgb:H744_1c0582, appear to be sequence matches in KEGG and can belong to other species.

1. 3-hydroxy-5-oxohexanoyl-CoA:acetate CoA-transferase, EC 2.8.3.-, 2.8.3.8
   3-Hydroxy-5-oxohexanoate + Acetyl-CoA ⇌ 3-Hydroxy-5-oxohexanoyl-CoA + Acetate  (cytosol)
   Genes: pgb:H744_1c0582 or pgb:H744_1c0581

2. Benzoyl phosphate phosphohydrolase, EC 3.6.1.7
   Benzoyl phosphate + H2O → Benzoate + Phosphate + H+  (cytosol)
   Genes: vbr:A6E01_06750

3. Nitrile aminohydrolase, EC 3.5.5.1
   Cyanobenzene + 2 H2O ⇌ NH3 + Benzoate  (cytosol)
   Genes: mes:Meso_0079

4. Acylamide aminohydrolase, EC 3.5.1.4
   Benzamide + H2O → NH3 + Benzoate  (cytosol)
   Genes: lagg:B0E33_10030 or sulz:C1J03_10845 or vei:Veis_0353

5. 4-Hydroxybenzoate Carboxy-Lyase (Phenol-Forming), EC 4.1.1.61
   4-Hydroxybenzoate + H+ → Phenol + CO2  (cytosol)
   Genes: ppr:PBPRA0386

6. rxn07541, EC 1.7.1.-
   o-Nitrobenzoate + 2 NADPH + 2 H+ ⇌ o-Hydroxylaminobenzoate + H2O + 2 NADP  (cytosol)
   Genes: ag:BAF56676

7. vanillin:NAD oxidoreductase, EC 1.2.1.67
   Vanillin + H2O + NAD ⇌ Vanillate + NADH + 2 H+  (cytosol)
   Genes: pstg:E8M01_18255

8. 4-Nitrophenylphosphatase, EC 3.1.3.1, 3.1.3.2, 3.1.3.41
   4-Nitrophenyl phosphate + H2O ⇌ PNP + Phosphate  (cytosol)
   Genes: roc:HF520_08760